ModelinRefCondition_cmp (SystemsBioinformatics/cbmpy): Inorganic Ion Transport and Metabolism
Organism: an organism or community that the file does not name
11 reactions.
The model file names no subsystems; reactions are grouped by the subsystem or pathway that their identifiers have in BiGG, VMH, KEGG or MetaCyc, so a group may be only a fragment of its pathway.

reaction | equation | compartment | EC | gene rule | PMID
iron (II) transport via ABC system (periplasm) | ATP [cytosol] + H2O [cytosol] + Fe2+ [periplasm] -> ADP [cytosol] + H+ [cytosol] + Phosphate [cytosol] + Fe2+ [cytosol] | several | - | - | -
Cobalt (Co+2) ABC transporter (periplasm) | ATP [cytosol] + H2O [cytosol] + Co2+ [cytosol] -> ADP [cytosol] + H+ [cytosol] + Phosphate [cytosol] + Co2+ [periplasm] | several | - | - | -
sulfate transport via ABC system (periplasm) | ATP [cytosol] + H2O [cytosol] + Sulfate [periplasm] -> ADP [cytosol] + H+ [cytosol] + Phosphate [cytosol] + Sulfate [cytosol] | several | 3.6.3.25 | - | -
sodium transport out via proton antiport (cytoplasm to periplasm) | H+ [periplasm] + Sodium [cytosol] <-> H+ [cytosol] + Sodium [periplasm] | several | - | - | -
phosphate transport via ABC system (uptake, periplasm) | ATP [cytosol] + H2O [cytosol] + Phosphate [periplasm] -> ADP [cytosol] + H+ [cytosol] + 2 Phosphate [cytosol] | several | 3.6.3.27 | - | -
ammonia ireversible transport (periplasm) | H+ [periplasm] + Ammonium [periplasm] -> H+ [cytosol] + Ammonium [cytosol] | several | - | - | -
calcium (Ca+2) transport out via proton antiport (periplasm) | H+ [periplasm] + Calcium [cytosol] -> H+ [cytosol] + Calcium [periplasm] | several | - | - | -
magnesium (+2) transport in via P-type Atpase | ATP [cytosol] + H2O [cytosol] + magnesium [periplasm] -> ADP [cytosol] + H+ [cytosol] + Phosphate [cytosol] + magnesium [cytosol] | several | - | - | -
molybdate transport via ABC system (periplasm) | ATP [cytosol] + H2O [cytosol] + Molybdate [periplasm] -> ADP [cytosol] + H+ [cytosol] + Phosphate [cytosol] + Molybdate [cytosol] | several | 3.6.3.29 | - | -
Zinc (Zn+2) ABC transporter (periplasm) | ATP [cytosol] + H2O [cytosol] + Zinc [cytosol] -> ADP [cytosol] + H+ [cytosol] + Phosphate [cytosol] + Zinc [periplasm] | several | 3.6.3.5 | - | -
zinc (Zn+2) transport via ABC system (periplasm) | ATP [cytosol] + H2O [cytosol] + Zinc [periplasm] -> ADP [cytosol] + H+ [cytosol] + Phosphate [cytosol] + Zinc [cytosol] | several | 3.6.3.5 | - | -